bin95.mdl (vicru93/Community-scale-metabolic-modelling-in-AD): Fatty acid elongation
Organism: an organism or community that the file does not name
5 reactions.
The model file names no subsystems; reactions are grouped by the subsystem or pathway that their identifiers have in BiGG, VMH, KEGG or MetaCyc, so a group may be only a fragment of its pathway.

- Malonyl-CoA + Palmitoyl-CoA + 2 NADPH + 3 H+ => strcoa + H2O + 2 NADP + CoA + CO2 in the cytosol. fatty-acyl-CoA synthase (n-C18:0CoA), no gene assigned.
- 6 NADPH + Acetyl-CoA + 9 H+ + 3 Malonyl-CoA => Octanoyl-CoA + 3 H2O + 6 NADP + 3 CoA + 3 CO2 in the cytosol. fatty acyl-CoA synthase (n-C8:0CoA), lumped reaction, no gene assigned.
- 2 NADPH + 3 H+ + Malonyl-CoA + Octanoyl-CoA => H2O + 2 NADP + CoA + CO2 + Decanoyl-CoA in the cytosol. fatty acyl-CoA synthase (n-C10:0CoA), no gene assigned.
- Decanoyl-CoA + 2 NADPH + 3 H+ + Malonyl-CoA => H2O + 2 NADP + CoA + CO2 + Lauroyl-CoA in the cytosol. fatty-acyl-CoA synthase (n-C12:0CoA), no gene assigned.
- H2O + Palmitoyl-CoA => CoA + H+ + Palmitate in the cytosol. Palmitoyl-CoA hydrolase (EC 3.1.2.22, 3.1.2.2), no gene assigned.